Ubiquinone and other terpenoid-quinone biosynthesis - Helicobacter pylori UM037
KEGG pathway hpyi00130
Organism: Helicobacter pylori UM037 (Prokaryotes > Bacteria > Campylobacterota > Helicobacter)
Projected from a reference pathway through KEGG orthologs, so not all of it need apply to this organism.
Class: Metabolism > Metabolism of cofactors and vitamins

[Menaquinone biosynthesis, modified futalosine pathway (module M00931, complete in this genome)]
1) Chorismate => 3-[(1-Carboxyvinyl)oxy]benzoate. Chorismate <=> 3-[(1-Carboxyvinyl)oxy]benzoate + H2O (R10666, EC 4.2.1.151). Catalysed by chorismate dehydratase: K750_06400.
2) 3-[(1-Carboxyvinyl)oxy]benzoate => 6-Amino-6-deoxyfutalosine. S-Adenosyl-L-methionine + 3-[(1-Carboxyvinyl)oxy]benzoate + H2O <=> 6-Amino-6-deoxyfutalosine + L-Methionine + HCO3- (R10667, EC 2.5.1.120). Catalysed by aminodeoxyfutalosine synthase: K750_05585.
3) 6-Amino-6-deoxyfutalosine => Dehypoxanthine futalosine. 6-Amino-6-deoxyfutalosine + H2O <=> Dehypoxanthine futalosine + Adenine (R10668, EC 3.2.2.30). Catalysed by adenosylhomocysteine/aminodeoxyfutalosine nucleosidase: K750_09390.
4) Dehypoxanthine futalosine => Cyclic dehypoxanthine futalosine. Dehypoxanthine futalosine + S-Adenosyl-L-methionine <=> Cyclic dehypoxanthine futalosine + 5'-Deoxyadenosine + L-Methionine (R08588, EC 1.21.98.1). Catalysed by cyclic dehypoxanthinyl futalosine synthase: K750_05595.
5) Cyclic dehypoxanthine futalosine => 1,4-Dihydroxy-6-naphthoate. Cyclic dehypoxanthine futalosine <=> 1,4-Dihydroxy-6-naphthoate + Glycerone (R08589, EC 4.1.99.29). Catalysed by 5,8-dihydroxy-2-naphthoate synthase: K750_07785.

[Further reactions]
- 4-Hydroxybenzoate + all-trans-Polyprenyl diphosphate => 4-Hydroxy-3-polyprenylbenzoate. all-trans-Polyprenyl diphosphate + 4-Hydroxybenzoate <=> 4-Hydroxy-3-polyprenylbenzoate + Diphosphate (R05000, EC 2.5.1.39). Catalysed by 4-hydroxybenzoate polyprenyltransferase: K750_08930.
- 2-Methoxy-6-all-trans-polyprenyl-1,4-benzoquinol => 5-Methoxy-2-methyl-3-(all-trans-polyprenyl)benzene-1,4-diol. S-Adenosyl-L-methionine + 2-Methoxy-6-all-trans-polyprenyl-1,4-benzoquinol <=> S-Adenosyl-L-homocysteine + 5-Methoxy-2-methyl-3-(all-trans-polyprenyl)benzene-1,4-diol (R09737, EC 2.1.1.201). Catalysed by demethylmenaquinone methyltransferase / 2-methoxy-6-polyprenyl-1,4-benzoquinol methylase: K750_00900.
- Demethylmenaquinol => Menaquinol. Demethylmenaquinol + S-Adenosyl-L-methionine <=> Menaquinol + S-Adenosyl-L-homocysteine (R09736, EC 2.1.1.163). Catalysed by demethylmenaquinone methyltransferase / 2-methoxy-6-polyprenyl-1,4-benzoquinol methylase: K750_00900.
- 4-Hydroxy-3-polyprenylbenzoate => 2-Polyprenylphenol. 2-Polyprenylphenol + CO2 <=> 4-Hydroxy-3-polyprenylbenzoate (R04985, EC 4.1.1.98). Catalysed by 4-hydroxy-3-polyprenylbenzoate decarboxylase: K750_06865; flavin prenyltransferase: K750_09015.
- 6-Amino-6-deoxyfutalosine => Futalosine. 6-Amino-6-deoxyfutalosine + H2O <=> Futalosine + Ammonia (R10695, EC 3.5.4.40). Catalysed by aminodeoxyfutalosine deaminase: K750_02905.
- 2-Polyprenyl-6-methoxy-1,4-benzoquinone + S-Adenosyl-L-methionine <=> 2-Polyprenyl-3-methyl-6-methoxy-1,4-benzoquinone + S-Adenosyl-L-homocysteine (R08774). Catalysed by demethylmenaquinone methyltransferase / 2-methoxy-6-polyprenyl-1,4-benzoquinol methylase: K750_00900.

[Modules complete in this genome]
- Menaquinone biosynthesis, modified futalosine pathway (M00931)
